Carnitine shuttle (mitochondrial) in Homo sapiens
Subsystem of blankName (saracardoso/Metabolic_Models), a genome-scale metabolic model of Homo sapiens. It holds 112 reactions and 8 genes.

- CoA + O-butanoylcarnitine → butyryl-CoA + L-carnitine in the mitochondria. MAR00161 (EC 2.3.1.7), encoded by CRAT or CPT2. PMID 12133002, 4475632, 5810070. Closed in the default model.
- L-carnitine [mitochondria] + L-octanoylcarnitine [cytosol] ⇌ L-carnitine [cytosol] + L-octanoylcarnitine [mitochondria]. MAR00162, encoded by SLC25A20. PMID 14598172, 18406340, 6361812, 8132483, 1735445, 1988962, 2351134, 2355017, 7892212.
- L-carnitine [cytosol] + O-butanoylcarnitine [mitochondria] → L-carnitine [mitochondria] + O-butanoylcarnitine [cytosol]. MAR00160, encoded by SLC25A20. PMID 14598172, 18406340, 6361812, 8132483, 1735445, 1988962, 2351134, 2355017, 7892212. Closed in the default model.
- CoA + L-octanoylcarnitine ⇌ L-carnitine + octanoyl-CoA in the mitochondria. MAR00163 (EC 2.3.1.137), encoded by CROT. PMID 1735445, 1988962, 2355017, 6361812, 7892212. KEGG R03779; MetaNetX MNXR108416, MNXR96425.
- L-carnitine [mitochondria] + O-acetylcarnitine [cytosol] → L-carnitine [cytosol] + O-acetylcarnitine [mitochondria]. MAR02592, encoded by SLC25A20 or SLC25A29. PMID 14598172, 18406340, 6361812, 8132483, 1735445, 1988962, 2351134, 2355017, 7892212. MetaNetX MNXR96898. Closed in the default model.
- L-carnitine [cytosol] + O-propanoylcarnitine [mitochondria] → L-carnitine [mitochondria] + O-propanoylcarnitine [cytosol]. MAR02596, encoded by SLC25A20 or SLC25A29. PMID 14598172, 18406340, 6361812, 8132483, 1735445, 1988962, 2351134, 2355017, 7892212. Closed in the default model.
- CoA + O-acetylcarnitine ⇌ acetyl-CoA + L-carnitine in the mitochondria. MAR02593 (EC 2.3.1.7), encoded by CRAT or CPT2. PMID 14598172, 2351134, 6361812, 8132483. KEGG R02396; MetaNetX MNXR96926.
- L-carnitine [mitochondria] + malonyl-carnitin [cytosol] → L-carnitine [cytosol] + malonyl-carnitin [mitochondria]. MAR02600, encoded by SLC22A9 or SLC22A1 or SLC25A20 or SLC25A29 or SLC22A4. PMID 14598172, 18406340, 6361812, 8132483, 1735445, 1988962, 2351134, 2355017, 7892212. Closed in the default model.
- dodecanoylcarnitine [mitochondria] + L-carnitine [cytosol] ⇌ dodecanoylcarnitine [cytosol] + L-carnitine [mitochondria]. MAR02603, encoded by SLC22A9 or SLC22A1 or SLC25A20 or SLC25A29 or SLC22A4.
- CoA + dodecanoylcarnitine ⇌ lauroyl-CoA + L-carnitine in the mitochondria. MAR02604 (EC 2.3.1.7), encoded by CRAT or CPT2.
- (9E)-tetradecenoyl-CoA + L-carnitine → CoA + tetradecenoylcarnitine(5) in the mitochondria. MAR02613 (EC 2.3.1.7), encoded by CRAT or CPT2. Closed in the default model.
- L-carnitine [cytosol] + tetradecenoylcarnitine(5) [mitochondria] → L-carnitine [mitochondria] + tetradecenoylcarnitine(5) [cytosol]. MAR02612, encoded by SLC22A9 or SLC22A1 or SLC25A20 or SLC25A29 or SLC22A4. Closed in the default model.
- (7Z)-tetradecenoyl-CoA + L-carnitine → CoA + tetradecenoylcarnitine(7) in the mitochondria. MAR02618 (EC 2.3.1.7), encoded by CRAT or CPT2. Closed in the default model.
- L-carnitine [cytosol] + tetradecenoylcarnitine(7) [mitochondria] → L-carnitine [mitochondria] + tetradecenoylcarnitine(7) [cytosol]. MAR02616, encoded by SLC22A9 or SLC22A1 or SLC25A20 or SLC25A29 or SLC22A4. Closed in the default model.
- 5-tetradecenoyl-CoA + L-carnitine → CoA + tetradecenoylcarnitine(9) in the mitochondria. MAR02622 (EC 2.3.1.7), encoded by CRAT or CPT2. Closed in the default model.
- L-carnitine [cytosol] + tetradecenoylcarnitine(9) [mitochondria] → L-carnitine [mitochondria] + tetradecenoylcarnitine(9) [cytosol]. MAR02621, encoded by SLC22A9 or SLC22A1 or SLC25A20 or SLC25A29 or SLC22A4. Closed in the default model.
- CoA + pentadecanoylcarnitine ⇌ L-carnitine + pentadecanoyl-CoA in the mitochondria. MAR02625 (EC 2.3.1.7), encoded by CRAT or CPT2.
- CoA + L-palmitoylcarnitine ⇌ L-carnitine + palmitoyl-CoA in the mitochondria. MAR02630 (EC 2.3.1.7), encoded by CRAT or CPT2. PMID 1735445, 1988962, 2355017, 6361812, 7892212, 7711730. KEGG R01923; MetaNetX MNXR107232, MNXR96384.
- 7-hexadecenoyl-CoA + L-carnitine → CoA + hexadecenoylcarnitine(9) in the mitochondria. MAR02635 (EC 2.3.1.7), encoded by CRAT or CPT2. Closed in the default model.
- hexadecenoylcarnitine(9) [mitochondria] + L-carnitine [cytosol] → hexadecenoylcarnitine(9) [cytosol] + L-carnitine [mitochondria]. MAR02634, encoded by SLC22A9 or SLC22A1 or SLC25A20 or SLC25A29 or SLC22A4. Closed in the default model.
- CoA + heptadecanoylcarnitine ⇌ heptadecanoyl-CoA + L-carnitine in the mitochondria. MAR02646 (EC 2.3.1.7), encoded by CRAT or CPT2.
- (10Z)-heptadecenoyl-CoA + L-carnitine → CoA + heptadecenoylcarnitine(7) in the mitochondria. MAR02650 (EC 2.3.1.7), encoded by CRAT or CPT2. Closed in the default model.
- heptadecenoylcarnitine(7) [mitochondria] + L-carnitine [cytosol] → heptadecenoylcarnitine(7) [cytosol] + L-carnitine [mitochondria]. MAR02649, encoded by SLC22A9 or SLC22A1 or SLC25A20 or SLC25A29 or SLC22A4. Closed in the default model.
- 9-heptadecenoyl-CoA + L-carnitine → CoA + heptadecenoylcarnitine(8) in the mitochondria. MAR02653 (EC 2.3.1.7), encoded by CRAT or CPT2. Closed in the default model.
- heptadecenoylcarnitine(8) [mitochondria] + L-carnitine [cytosol] → heptadecenoylcarnitine(8) [cytosol] + L-carnitine [mitochondria]. MAR02652, encoded by SLC22A9 or SLC22A1 or SLC25A20 or SLC25A29 or SLC22A4. Closed in the default model.
- CoA + stearoylcarnitine ⇌ L-carnitine + stearoyl-CoA in the mitochondria. MAR02656 (EC 2.3.1.7), encoded by CRAT or CPT2.
- (13Z)-octadecenoyl-CoA + L-carnitine → CoA + octadecenoylcarnitine(5) in the mitochondria. MAR02659 (EC 2.3.1.7), encoded by CRAT or CPT2. Closed in the default model.
- L-carnitine [cytosol] + octadecenoylcarnitine(5) [mitochondria] → L-carnitine [mitochondria] + octadecenoylcarnitine(5) [cytosol]. MAR02658, encoded by SLC22A9 or SLC22A1 or SLC25A20 or SLC25A29 or SLC22A4. Closed in the default model.
- (9E)-octadecenoylcarnitine [cytosol] + L-carnitine [mitochondria] → (9E)-octadecenoylcarnitine [mitochondria] + L-carnitine [cytosol]. MAR02667, encoded by SLC22A9 or SLC22A1 or SLC25A20 or SLC25A29 or SLC22A4. Closed in the default model.
- L-carnitine [cytosol] + tridecanoylcarnitine [mitochondria] → L-carnitine [mitochondria] + tridecanoylcarnitine [cytosol]. MAR02606, encoded by SLC22A9 or SLC22A1 or SLC25A20 or SLC25A29 or SLC22A4. Closed in the default model.
- (9E)-octadecenoyl-CoA + L-carnitine → (9E)-octadecenoylcarnitine + CoA in the mitochondria. MAR02668 (EC 2.3.1.7), encoded by CRAT or CPT2. Closed in the default model.
- (7Z)-octadecenoyl-CoA + L-carnitine → CoA + octadecenoylcarnitine(11) in the mitochondria. MAR02671 (EC 2.3.1.7), encoded by CRAT or CPT2. Closed in the default model.
- L-carnitine [cytosol] + octadecenoylcarnitine(11) [mitochondria] → L-carnitine [mitochondria] + octadecenoylcarnitine(11) [cytosol]. MAR02670, encoded by SLC22A9 or SLC22A1 or SLC25A20 or SLC25A29 or SLC22A4. Closed in the default model.
- (6Z,9Z)-octadecadienoylcarnitine [cytosol] + L-carnitine [mitochondria] → (6Z,9Z)-octadecadienoylcarnitine [mitochondria] + L-carnitine [cytosol]. MAR02673, encoded by SLC22A9 or SLC22A1 or SLC25A20 or SLC25A29 or SLC22A4. Closed in the default model.
- (6Z,9Z)-octadecadienoyl-CoA + L-carnitine ⇌ (6Z,9Z)-octadecadienoylcarnitine + CoA in the mitochondria. MAR02674 (EC 2.3.1.7), encoded by CRAT or CPT2.
- L-carnitine [cytosol] + tetradecanoylcarnitine [mitochondria] → L-carnitine [mitochondria] + tetradecanoylcarnitine [cytosol]. MAR02609, encoded by SLC22A9 or SLC22A1 or SLC25A20 or SLC25A29 or SLC22A4. Closed in the default model.
- CoA + eicosanoylcarnitine ⇌ eicosanoyl-CoA + L-carnitine in the mitochondria. MAR02680 (EC 2.3.1.7), encoded by CRAT or CPT2.
- eicosenoylcarnitine(7) [mitochondria] + L-carnitine [cytosol] ⇌ eicosenoylcarnitine(7) [cytosol] + L-carnitine [mitochondria]. MAR02682, encoded by SLC22A9 or SLC22A1 or SLC25A20 or SLC25A29 or SLC22A4.
- (13Z)-eicosenoyl-CoA + L-carnitine ⇌ CoA + eicosenoylcarnitine(7) in the mitochondria. MAR02683 (EC 2.3.1.7), encoded by CRAT or CPT2.
- (11Z)-eicosenoyl-CoA + L-carnitine → CoA + eicosenoylcarnitine(9) in the mitochondria. MAR02686 (EC 2.3.1.7), encoded by CRAT or CPT2. Closed in the default model.
- eicosenoylcarnitine(9) [mitochondria] + L-carnitine [cytosol] → eicosenoylcarnitine(9) [cytosol] + L-carnitine [mitochondria]. MAR02685, encoded by SLC22A9 or SLC22A1 or SLC25A20 or SLC25A29 or SLC22A4. Closed in the default model.
- 9-eicosenoyl-CoA + L-carnitine → CoA + eicosenoylcarnitine(11) in the mitochondria. MAR02689 (EC 2.3.1.7), encoded by CRAT or CPT2. Closed in the default model.
- eicosenoylcarnitine(11) [mitochondria] + L-carnitine [cytosol] → eicosenoylcarnitine(11) [cytosol] + L-carnitine [mitochondria]. MAR02688, encoded by SLC22A9 or SLC22A1 or SLC25A20 or SLC25A29 or SLC22A4. Closed in the default model.
- (8Z,11Z)-eicosadienoylcarnitine [cytosol] + L-carnitine [mitochondria] → (8Z,11Z)-eicosadienoylcarnitine [mitochondria] + L-carnitine [cytosol]. MAR02691, encoded by SLC22A9 or SLC22A1 or SLC25A20 or SLC25A29 or SLC22A4. Closed in the default model.
- L-carnitine [cytosol] + pentadecanoylcarnitine [mitochondria] → L-carnitine [mitochondria] + pentadecanoylcarnitine [cytosol]. MAR02624, encoded by SLC22A9 or SLC22A1 or SLC25A20 or SLC25A29 or SLC22A4. Closed in the default model.
- (8Z,11Z)-eicosadienoyl-CoA + L-carnitine → (8Z,11Z)-eicosadienoylcarnitine + CoA in the mitochondria. MAR02692 (EC 2.3.1.7), encoded by CRAT or CPT2. Closed in the default model.
- (5Z,8Z,11Z)-eicosatrienoylcarnitine [cytosol] + L-carnitine [mitochondria] → (5Z,8Z,11Z)-eicosatrienoylcarnitine [mitochondria] + L-carnitine [cytosol]. MAR02695, encoded by SLC22A9 or SLC22A1 or SLC25A20 or SLC25A29 or SLC22A4. Closed in the default model.
- L-carnitine [cytosol] + L-palmitoylcarnitine [mitochondria] → L-carnitine [mitochondria] + L-palmitoylcarnitine [cytosol]. MAR02629, encoded by SLC22A9 or SLC22A1 or SLC25A20 or SLC25A29 or SLC22A4. PMID 14598172, 18406340, 6361812, 8132483, 1735445, 1988962, 2351134, 2355017, 7892212, 9399886. Closed in the default model.
- (5Z,8Z,11Z)-eicosatrienoyl-CoA + L-carnitine → (5Z,8Z,11Z)-eicosatrienoylcarnitine + CoA in the mitochondria. MAR02697 (EC 2.3.1.7), encoded by CRAT or CPT2. Closed in the default model.
- heneicosanoylcarnitine [mitochondria] + L-carnitine [cytosol] ⇌ heneicosanoylcarnitine [cytosol] + L-carnitine [mitochondria]. MAR02700, encoded by SLC22A9 or SLC22A1 or SLC25A20 or SLC25A29 or SLC22A4.
- CoA + heneicosanoylcarnitine ⇌ heneicosanoyl-CoA + L-carnitine in the mitochondria. MAR02701 (EC 2.3.1.7), encoded by CRAT or CPT2.
- docosanoylcarnitine [mitochondria] + L-carnitine [cytosol] ⇌ docosanoylcarnitine [cytosol] + L-carnitine [mitochondria]. MAR02703, encoded by SLC22A9 or SLC22A1 or SLC25A20 or SLC25A29 or SLC22A4.
- CoA + docosanoylcarnitine ⇌ docosanoyl-CoA + L-carnitine in the mitochondria. MAR02704 (EC 2.3.1.7), encoded by CRAT or CPT2.
- docosenoylcarnitine [mitochondria] + L-carnitine [cytosol] ⇌ docosenoylcarnitine [cytosol] + L-carnitine [mitochondria]. MAR02706, encoded by SLC22A9 or SLC22A1 or SLC25A20 or SLC25A29 or SLC22A4.
- (13Z)-docosenoyl-CoA + L-carnitine ⇌ CoA + docosenoylcarnitine in the mitochondria. MAR02707 (EC 2.3.1.7), encoded by CRAT or CPT2.
- (11Z)-docosenoyl-CoA + L-carnitine → CoA + docosenoylcarnitine(11) in the mitochondria. MAR02710 (EC 2.3.1.7), encoded by CRAT or CPT2. Closed in the default model.
- docosenoylcarnitine(11) [mitochondria] + L-carnitine [cytosol] → docosenoylcarnitine(11) [cytosol] + L-carnitine [mitochondria]. MAR02709, encoded by SLC22A9 or SLC22A1 or SLC25A20 or SLC25A29 or SLC22A4. Closed in the default model.
- (6Z,9Z,12Z,15Z)-octadecatetraenoylcarnitine [cytosol] + L-carnitine [mitochondria] → (6Z,9Z,12Z,15Z)-octadecatetraenoylcarnitine [mitochondria] + L-carnitine [cytosol]. MAR02715, encoded by SLC22A9 or SLC22A1 or SLC25A20 or SLC25A29 or SLC22A4. Closed in the default model.
- L-carnitine [cytosol] + palmitoleoyl-carnitine [mitochondria] → L-carnitine [mitochondria] + palmitoleoyl-carnitine [cytosol]. MAR02638, encoded by SLC22A9 or SLC22A1 or SLC25A20 or SLC25A29 or SLC22A4. PMID 14598172, 18406340, 6361812, 8132483, 1735445, 1988962, 2351134, 2355017, 7892212. Closed in the default model.
- (6Z,9Z,12Z,15Z)-octadecatetraenoyl-CoA + L-carnitine → (6Z,9Z,12Z,15Z)-octadecatetraenoylcarnitine + CoA in the mitochondria. MAR02716 (EC 2.3.1.7), encoded by CRAT or CPT2. Closed in the default model.
- (8Z,11Z,14Z,17Z)-eicosatetraenoylcarnitine [cytosol] + L-carnitine [mitochondria] → (8Z,11Z,14Z,17Z)-eicosatetraenoylcarnitine [mitochondria] + L-carnitine [cytosol]. MAR02718, encoded by SLC22A9 or SLC22A1 or SLC25A20 or SLC25A29 or SLC22A4. Closed in the default model.
- (8Z,11Z,14Z,17Z)-eicosatetraenoyl-CoA + L-carnitine ⇌ (8Z,11Z,14Z,17Z)-eicosatetraenoylcarnitine + CoA in the mitochondria. MAR02719 (EC 2.3.1.7), encoded by CRAT or CPT2.
- heptadecanoylcarnitine [mitochondria] + L-carnitine [cytosol] → heptadecanoylcarnitine [cytosol] + L-carnitine [mitochondria]. MAR02644, encoded by SLC22A9 or SLC22A1 or SLC25A20 or SLC25A29 or SLC22A4. Closed in the default model.
- (5Z,8Z,11Z,14Z,17Z)-eicosapentaenoylcarnitine [cytosol] + L-carnitine [mitochondria] ⇌ (5Z,8Z,11Z,14Z,17Z)-eicosapentaenoylcarnitine [mitochondria] + L-carnitine [cytosol]. MAR02722, encoded by SLC22A9 or SLC22A1 or SLC25A20 or SLC25A29 or SLC22A4.
- (5Z,8Z,11Z,14Z,17Z)-eicosapentaenoyl-CoA + L-carnitine ⇌ (5Z,8Z,11Z,14Z,17Z)-eicosapentaenoylcarnitine + CoA in the mitochondria. MAR02724 (EC 2.3.1.7), encoded by CRAT or CPT2.
- L-carnitine [cytosol] + stearoylcarnitine [mitochondria] → L-carnitine [mitochondria] + stearoylcarnitine [cytosol]. MAR02655, encoded by SLC22A9 or SLC22A1 or SLC25A20 or SLC25A29 or SLC22A4. Closed in the default model.
- (7Z,10Z,13Z,16Z,19Z)-docosapentaenoylcarnitine [cytosol] + L-carnitine [mitochondria] → (7Z,10Z,13Z,16Z,19Z)-docosapentaenoylcarnitine [mitochondria] + L-carnitine [cytosol]. MAR02727, encoded by SLC22A9 or SLC22A1 or SLC25A20 or SLC25A29 or SLC22A4. Closed in the default model.
- L-carnitine [cytosol] + octadecenoylcarnitine(7) [mitochondria] → L-carnitine [mitochondria] + octadecenoylcarnitine(7) [cytosol]. MAR02661, encoded by SLC22A9 or SLC22A1 or SLC25A20 or SLC25A29 or SLC22A4. Closed in the default model.
- (7Z,10Z,13Z,16Z,19Z)-docosapentaenoyl-CoA + L-carnitine → (7Z,10Z,13Z,16Z,19Z)-docosapentaenoylcarnitine + CoA in the mitochondria. MAR02729 (EC 2.3.1.7), encoded by CRAT or CPT2. Closed in the default model.
- (4Z,7Z,10Z,13Z,16Z,19Z)-docosahexaenoyl-CoA + L-carnitine ⇌ CoA + docosahexaenoylcarnitine in the mitochondria. MAR02732 (EC 2.3.1.7), encoded by CRAT or CPT2.
- docosahexaenoylcarnitine [mitochondria] + L-carnitine [cytosol] → docosahexaenoylcarnitine [cytosol] + L-carnitine [mitochondria]. MAR02731, encoded by SLC22A9 or SLC22A1 or SLC25A20 or SLC25A29 or SLC22A4. Closed in the default model.
- (11Z,14Z,17Z)-eicosatrienoylcarnitine [cytosol] + L-carnitine [mitochondria] → (11Z,14Z,17Z)-eicosatrienoylcarnitine [mitochondria] + L-carnitine [cytosol]. MAR02734, encoded by SLC22A9 or SLC22A1 or SLC25A20 or SLC25A29 or SLC22A4. Closed in the default model.
- L-carnitine [cytosol] + L-oleoylcarnitine [mitochondria] → L-carnitine [mitochondria] + L-oleoylcarnitine [cytosol]. MAR02664, encoded by SLC22A9 or SLC22A1 or SLC25A20 or SLC25A29 or SLC22A4. PMID 14598172, 18406340, 6361812, 8132483, 1735445, 1988962, 2351134, 2355017, 7892212. Closed in the default model.
- (11Z,14Z,17Z)-eicosatrienoyl-CoA + L-carnitine → (11Z,14Z,17Z)-eicosatrienoylcarnitine + CoA in the mitochondria. MAR02735 (EC 2.3.1.7), encoded by CRAT or CPT2. Closed in the default model.
- 13,16,19-docosatrienoylcarnitine [cytosol] + L-carnitine [mitochondria] → 13,16,19-docosatrienoylcarnitine [mitochondria] + L-carnitine [cytosol]. MAR02737, encoded by SLC22A9 or SLC22A1 or SLC25A20 or SLC25A29 or SLC22A4. Closed in the default model.
- L-carnitine [cytosol] + nonadecanoylcarnitine [mitochondria] → L-carnitine [mitochondria] + nonadecanoylcarnitine [cytosol]. MAR02676, encoded by SLC22A9 or SLC22A1 or SLC25A20 or SLC25A29 or SLC22A4. Closed in the default model.
- 13,16,19-docosatrienoyl-CoA + L-carnitine → 13,16,19-docosatrienoylcarnitine + CoA in the mitochondria. MAR02738 (EC 2.3.1.7), encoded by CRAT or CPT2. Closed in the default model.
- 10,13,16,19-docosatetraenoylcarnitine [cytosol] + L-carnitine [mitochondria] → 10,13,16,19-docosatetraenoylcarnitine [mitochondria] + L-carnitine [cytosol]. MAR02740, encoded by SLC22A9 or SLC22A1 or SLC25A20 or SLC25A29 or SLC22A4. Closed in the default model.
- eicosanoylcarnitine [mitochondria] + L-carnitine [cytosol] → eicosanoylcarnitine [cytosol] + L-carnitine [mitochondria]. MAR02679, encoded by SLC22A9 or SLC22A1 or SLC25A20 or SLC25A29 or SLC22A4. Closed in the default model.
- 10,13,16,19-docosatetraenoyl-CoA + L-carnitine → 10,13,16,19-docosatetraenoylcarnitine + CoA in the mitochondria. MAR02741 (EC 2.3.1.7), encoded by CRAT or CPT2. Closed in the default model.
- CoA + gamma-linolenoylcarnitine ⇌ gamma-linolenoyl-CoA + L-carnitine in the mitochondria. MAR02750 (EC 2.3.1.7), encoded by CRAT or CPT2.
- CoA + eicosatrienoylcarnitine ⇌ dihomo-gamma-linolenoyl-CoA + L-carnitine in the mitochondria. MAR02754 (EC 2.3.1.7), encoded by CRAT or CPT2.
- (7Z,10Z,13Z,16Z)-docosatetraenoyl-CoA + L-carnitine ⇌ CoA + ocosatetraenoylcarnitine in the mitochondria. MAR02761 (EC 2.3.1.7), encoded by CRAT or CPT2.
- L-carnitine [cytosol] + ocosatetraenoylcarnitine [mitochondria] → L-carnitine [mitochondria] + ocosatetraenoylcarnitine [cytosol]. MAR02760, encoded by SLC22A9 or SLC22A1 or SLC25A20 or SLC25A29 or SLC22A4. Closed in the default model.
- (4Z,7Z,10Z,13Z,16Z)-docosapentaenoylcarnitine [cytosol] + L-carnitine [mitochondria] → (4Z,7Z,10Z,13Z,16Z)-docosapentaenoylcarnitine [mitochondria] + L-carnitine [cytosol]. MAR02764, encoded by SLC22A9 or SLC22A1 or SLC25A20 or SLC25A29 or SLC22A4. Closed in the default model.
- (4Z,7Z,10Z,13Z,16Z)-docosapentaenoyl-CoA + L-carnitine ⇌ (4Z,7Z,10Z,13Z,16Z)-docosapentaenoylcarnitine + CoA in the mitochondria. MAR02766 (EC 2.3.1.7), encoded by CRAT or CPT2.
- L-carnitine [cytosol] + octadecatrienoylcarnitine [mitochondria] → L-carnitine [mitochondria] + octadecatrienoylcarnitine [cytosol]. MAR02712, encoded by SLC22A9 or SLC22A1 or SLC25A20 or SLC25A29 or SLC22A4. Closed in the default model.
- (11Z,14Z)-eicosadienoyl-CoA + L-carnitine → CoA + eicosadienoylcarnitine in the mitochondria. MAR02770 (EC 2.3.1.7), encoded by CRAT or CPT2. Closed in the default model.
- eicosadienoylcarnitine [mitochondria] + L-carnitine [cytosol] → eicosadienoylcarnitine [cytosol] + L-carnitine [mitochondria]. MAR02769, encoded by SLC22A9 or SLC22A1 or SLC25A20 or SLC25A29 or SLC22A4. Closed in the default model.
- (13Z,16Z)-docosadienoylcarnitine [cytosol] + L-carnitine [mitochondria] → (13Z,16Z)-docosadienoylcarnitine [mitochondria] + L-carnitine [cytosol]. MAR02772, encoded by SLC22A9 or SLC22A1 or SLC25A20 or SLC25A29 or SLC22A4. Closed in the default model.
- L-carnitine [cytosol] + linoleic-carnitine [mitochondria] → L-carnitine [mitochondria] + linoleic-carnitine [cytosol]. MAR02744, encoded by SLC22A9 or SLC22A1 or SLC25A20 or SLC25A29 or SLC22A4. Closed in the default model.
- (13Z,16Z)-docosadienoyl-CoA + L-carnitine → (13Z,16Z)-docosadienoylcarnitine + CoA + H+ in the mitochondria. MAR02773 (EC 2.3.1.7), encoded by CRAT or CPT2. Closed in the default model.
- 10,13,16-docosatrienoylcarnitine [cytosol] + L-carnitine [mitochondria] → 10,13,16-docosatrienoylcarnitine [mitochondria] + L-carnitine [cytosol]. MAR02775, encoded by SLC22A9 or SLC22A1 or SLC25A20 or SLC25A29 or SLC22A4. Closed in the default model.
- gamma-linolenoylcarnitine [mitochondria] + L-carnitine [cytosol] → gamma-linolenoylcarnitine [cytosol] + L-carnitine [mitochondria]. MAR02748, encoded by SLC22A9 or SLC22A1 or SLC25A20 or SLC25A29 or SLC22A4. Closed in the default model.
- 10,13,16-docosatrienoyl-CoA + L-carnitine → 10,13,16-docosatrienoylcarnitine + CoA in the mitochondria. MAR02776 (EC 2.3.1.7), encoded by CRAT or CPT2. Closed in the default model.
- 4(R),8-dimethyl-nonanoyl-CoA + L-carnitine ⇌ 4,8-dimethylnonanoylcarnitine + CoA in the mitochondria. MAR03519, no gene assigned. MetaNetX MNXR96377.
- 4,8-dimethylnonanoylcarnitine [cytosol] + L-carnitine [mitochondria] → 4,8-dimethylnonanoylcarnitine [mitochondria] + L-carnitine [cytosol]. MAR03520, no gene assigned. MetaNetX MNXR97625. Closed in the default model.
- eicosatrienoylcarnitine [mitochondria] + L-carnitine [cytosol] → eicosatrienoylcarnitine [cytosol] + L-carnitine [mitochondria]. MAR02753, encoded by SLC22A9 or SLC22A1 or SLC25A20 or SLC25A29 or SLC22A4. Closed in the default model.
- 2(S),6-dimethyl-heptanoyl-CoA + L-carnitine ⇌ 2,6-dimethylheptanoyl-carnitine + CoA in the mitochondria. MAR08417, no gene assigned. MetaNetX MNXR97521.
- 2,6-dimethylheptanoyl-carnitine [cytosol] + L-carnitine [mitochondria] ⇌ 2,6-dimethylheptanoyl-carnitine [mitochondria] + L-carnitine [cytosol]. MAR08418, no gene assigned. MetaNetX MNXR96377.
- arachidonyl-carnitine [mitochondria] + L-carnitine [cytosol] → arachidonyl-carnitine [cytosol] + L-carnitine [mitochondria]. MAR02757, encoded by SLC22A9 or SLC22A1 or SLC25A20 or SLC25A29 or SLC22A4. Closed in the default model.
- CoA + malonyl-carnitin → L-carnitine + malonyl-CoA in the mitochondria. MAR02601 (EC 2.3.1.7), encoded by CRAT or CPT2. PMID 1735445, 1988962, 2355017, 6361812, 7892212. KEGG R01923; MetaNetX MNXR105343, MNXR107232. Closed in the default model.
- CoA + O-propanoylcarnitine → L-carnitine + propanoyl-CoA in the mitochondria. MAR02598 (EC 2.3.1.7), encoded by CRAT or CPT2. PMID 12133002, 4475632, 5810070. MetaNetX MNXR96409. Closed in the default model.
- CoA + tridecanoylcarnitine → L-carnitine + tridecanoyl-CoA in the mitochondria. MAR02607 (EC 2.3.1.7), encoded by CRAT or CPT2. Closed in the default model.
- CoA + tetradecanoylcarnitine → L-carnitine + myristoyl-CoA in the mitochondria. MAR02610 (EC 2.3.1.7), encoded by CRAT or CPT2. Closed in the default model.
- CoA + palmitoleoyl-carnitine → L-carnitine + palmitoleoyl-CoA in the mitochondria. MAR02640 (EC 2.3.1.7), encoded by CRAT or CPT2. PMID 1735445, 1988962, 2355017, 6361812, 7892212. KEGG R01923; MetaNetX MNXR107232. Closed in the default model.
- CoA + octadecenoylcarnitine(7) → cis-vaccenoyl-CoA + L-carnitine in the mitochondria. MAR02662 (EC 2.3.1.7), encoded by CRAT or CPT2. Closed in the default model.
- CoA + L-oleoylcarnitine → L-carnitine + oleoyl-CoA in the mitochondria. MAR02665 (EC 2.3.1.7), encoded by CRAT or CPT2. PMID 1735445, 1988962, 2355017, 6361812, 7892212. Closed in the default model.
- CoA + nonadecanoylcarnitine → L-carnitine + nonadecanoyl-CoA in the mitochondria. MAR02677 (EC 2.3.1.7), encoded by CRAT or CPT2. Closed in the default model.
- CoA + octadecatrienoylcarnitine → L-carnitine + linolenoyl-CoA in the mitochondria. MAR02713 (EC 2.3.1.7), encoded by CRAT or CPT2. Closed in the default model.
- CoA + linoleic-carnitine → L-carnitine + linoleoyl-CoA in the mitochondria. MAR02745 (EC 2.3.1.7), encoded by CRAT or CPT2.
- arachidonyl-carnitine + CoA → arachidonyl-CoA + L-carnitine in the mitochondria. MAR02758 (EC 2.3.1.7), encoded by CRAT or CPT2. KEGG R01923. Closed in the default model.

Genes: SLC25A20, CRAT, CPT2, CROT, SLC25A29, SLC22A9, SLC22A1, SLC22A4